Pathway: Biosynthesis of secondary metabolites - Moraxella sp. K02 (part 2 of 2)
KEGG pathway mork01110
Organism: Moraxella sp. K02 (Prokaryotes > Bacteria > other Gammaproteobacteria > Moraxella)
Projected from a reference pathway through KEGG orthologs, so not all of it need apply to this organism.
Only part of this genome's gene assignments is listed here.

## Further reactions
Glycine <=> Ammonia. Glycine + Tetrahydrofolate + NAD+ <=> 5,10-Methylenetetrahydrofolate + Ammonia + CO2 + NADH + H+ (R01221, EC 1.4.1.27). Catalysed by glycine cleavage system P protein (glycine dehydrogenase): gcvP (MOXK02_14080); dihydrolipoyl dehydrogenase: lpdA (MOXK02_19880); glycine cleavage system T protein (aminomethyltransferase): gcvT (MOXK02_14040); glycine cleavage system H protein: gcvH (MOXK02_14060).
GTP <=> 2,5-Diamino-6-(5-phospho-D-ribosylamino)pyrimidin-4(3H)-one. GTP + 4 H2O <=> Formate + 2,5-Diamino-6-(5-phospho-D-ribosylamino)pyrimidin-4(3H)-one + 2 Orthophosphate (R00425, EC 3.5.4.25). Catalysed by GTP cyclohydrolase II: ribA (MOXK02_16200); 3,4-dihydroxy 2-butanone 4-phosphate synthase / GTP cyclohydrolase II: ribBA (MOXK02_01150), MOXK02_22870.
2,5-Diamino-6-(5-phospho-D-ribosylamino)pyrimidin-4(3H)-one <=> 5-Amino-6-(5'-phosphoribosylamino)uracil. 2,5-Diamino-6-(5-phospho-D-ribosylamino)pyrimidin-4(3H)-one + H2O <=> 5-Amino-6-(5'-phosphoribosylamino)uracil + Ammonia (R03459, EC 3.5.4.26). Catalysed by diaminohydroxyphosphoribosylaminopyrimidine deaminase / 5-amino-6-(5-phosphoribosylamino)uracil reductase: ribD (MOXK02_22240).
5-Amino-6-(5'-phosphoribosylamino)uracil <=> 5-Amino-6-(5'-phospho-D-ribitylamino)uracil. 5-Amino-6-(5'-phospho-D-ribitylamino)uracil + NADP+ <=> 5-Amino-6-(5'-phosphoribosylamino)uracil + NADPH + H+ (R03458, EC 1.1.1.193). Catalysed by diaminohydroxyphosphoribosylaminopyrimidine deaminase / 5-amino-6-(5-phosphoribosylamino)uracil reductase: ribD.
D-Ribulose 5-phosphate <=> L-3,4-Dihydroxybutan-2-one 4-phosphate. D-Ribulose 5-phosphate <=> L-3,4-Dihydroxybutan-2-one 4-phosphate + Formate (R07281, EC 4.1.99.12). Catalysed by 3,4-dihydroxy 2-butanone 4-phosphate synthase / GTP cyclohydrolase II: ribBA, MOXK02_22870.
5-Amino-6-(1-D-ribitylamino)uracil + L-3,4-Dihydroxybutan-2-one 4-phosphate <=> 6,7-Dimethyl-8-(D-ribityl)lumazine. 5-Amino-6-(1-D-ribitylamino)uracil + L-3,4-Dihydroxybutan-2-one 4-phosphate <=> 6,7-Dimethyl-8-(D-ribityl)lumazine + 2 H2O + Orthophosphate (R04457, EC 2.5.1.78). Catalysed by 6,7-dimethyl-8-ribityllumazine synthase: ribE (MOXK02_20530).
1,4-Dihydroxy-2-naphthoate + all-trans-Polyprenyl diphosphate <=> Demethylmenaquinol. all-trans-Polyprenyl diphosphate + 1,4-Dihydroxy-2-naphthoate <=> Demethylmenaquinol + Diphosphate + CO2 (R10757, EC 2.5.1.74). Catalysed by 1,4-dihydroxy-2-naphthoate polyprenyltransferase: menA (MOXK02_01830).
Demethylmenaquinol <=> Menaquinol. Demethylmenaquinol + S-Adenosyl-L-methionine <=> Menaquinol + S-Adenosyl-L-homocysteine (R09736, EC 2.1.1.163). Catalysed by demethylmenaquinone methyltransferase / 2-methoxy-6-polyprenyl-1,4-benzoquinol methylase: ubiE.
D-Mannose 6-phosphate <=> D-Mannose 1-phosphate (R01818, EC 5.4.2.8). Catalysed by phosphomannomutase: cpsG (MOXK02_21610).
Anthraniloyl-CoA <=> 2-Methylquinolin-4-ol. Anthraniloyl-CoA + 2 Malonyl-CoA <=> 2-Methylquinolin-4-ol + 3 CO2 + 3 CoA (R12049, EC 2.3.1.-). Catalysed by acyl carrier protein: acpP (MOXK02_19170).
Indoleglycerol phosphate <=> Indole. Indoleglycerol phosphate <=> Indole + D-Glyceraldehyde 3-phosphate (R02340, EC 4.2.1.20). Catalysed by tryptophan synthase alpha chain: trpA.
L-Methionine <=> S-Adenosyl-L-methionine. Orthophosphate + Diphosphate + S-Adenosyl-L-methionine <=> ATP + L-Methionine + H2O (R00177, EC 2.5.1.6). Catalysed by S-adenosylmethionine synthetase: metK (MOXK02_12720).
O-Phospho-L-homoserine <=> L-Threonine. O-Phospho-L-homoserine + H2O <=> L-Threonine + Orthophosphate (R01466, EC 4.2.3.1). Catalysed by threonine synthase: thrC (MOXK02_22180).
L-Arogenate <=> L-Phenylalanine. L-Arogenate <=> L-Phenylalanine + H2O + CO2 (R00691, EC 4.2.1.51). Catalysed by chorismate mutase / prephenate dehydratase: pheA.
Cadaverine => N-Hydroxycadaverine. Cadaverine + FADH2 + Oxygen <=> N-Hydroxycadaverine + FAD + H2O (R13598, EC 1.14.13.-). Catalysed by putrescine/cadaverine/1,3-diaminopropane N-hydroxylase: basC (MOXK02_23110).
L-Glutamate + L-Cysteine => gamma-L-Glutamyl-L-cysteine. ATP + L-Glutamate + L-Cysteine <=> ADP + Orthophosphate + gamma-L-Glutamyl-L-cysteine (R00894, EC 6.3.2.2). Catalysed by glutamate---cysteine ligase: gshA (MOXK02_00090).
trans,trans-Farnesyl diphosphate <=> di-trans,poly-cis-Undecaprenyl diphosphate. trans,trans-Farnesyl diphosphate + 8 Isopentenyl diphosphate <=> di-trans,poly-cis-Undecaprenyl diphosphate + 8 Diphosphate (R06447, EC 2.5.1.31). Catalysed by undecaprenyl diphosphate synthase: uppS (MOXK02_09210).
Acyl-carrier protein + Malonyl-CoA <=> Malonyl-[acyl-carrier protein]. Malonyl-CoA + Acyl-carrier protein <=> CoA + Malonyl-[acyl-carrier protein] (R01626, EC 2.3.1.39). Catalysed by [acyl-carrier-protein] S-malonyltransferase: fabD (MOXK02_19190).
Acetyl-CoA <=> Malonyl-CoA. ATP + Acetyl-CoA + HCO3- <=> ADP + Orthophosphate + Malonyl-CoA (R00742, EC 6.4.1.2). Catalysed by acetyl-CoA carboxylase, biotin carboxylase subunit: accC (MOXK02_09940); acetyl-CoA carboxylase carboxyl transferase subunit beta: accD (MOXK02_05130); acetyl-CoA carboxylase biotin carboxyl carrier protein: accB (MOXK02_09950).
Propanoyl-CoA + Acetyl-CoA <=> 2-Methylacetoacetyl-CoA. Propanoyl-CoA + Acetyl-CoA <=> CoA + 2-Methylacetoacetyl-CoA (R00927, EC 2.3.1.16). Catalysed by acetyl-CoA acyltransferase: fadA.
Malonyl-CoA <=> Dodecanoyl-[acyl-carrier protein]. Malonyl-CoA + Acetyl-CoA <=> Dodecanoyl-[acyl-carrier protein] (R11671). Catalysed by [acyl-carrier-protein] S-malonyltransferase: fabD.
Pyruvate <=> Acetyl-CoA. Pyruvate + CoA + NAD+ <=> Acetyl-CoA + CO2 + NADH + H+ (R00209, EC 1.2.1.104). Catalysed by pyruvate dehydrogenase E1 component: aceE (MOXK02_10650); dihydrolipoyl dehydrogenase: lpdA.
L-Tyrosine <=> 3-(4-Hydroxyphenyl)pyruvate. L-Tyrosine + 2-Oxoglutarate <=> 3-(4-Hydroxyphenyl)pyruvate + L-Glutamate (R00734, EC 2.6.1.9). Catalysed by histidinol-phosphate aminotransferase: hisC_1, hisC_2.
Dimethylallyl diphosphate <=> tRNA containing 6-isopentenyladenosine. Dimethylallyl diphosphate + tRNA adenine <=> Diphosphate + tRNA containing 6-isopentenyladenosine (R01122, EC 2.5.1.75). Catalysed by tRNA dimethylallyltransferase: miaA (MOXK02_07050).
Dimethylallyl diphosphate <=> 1-Hydroxy-2-methyl-2-butenyl 4-diphosphate. Dimethylallyl diphosphate + 2 Oxidized ferredoxin + H2O <=> 1-Hydroxy-2-methyl-2-butenyl 4-diphosphate + 2 Reduced ferredoxin + 2 H+ (R08210, EC 1.17.7.4). Catalysed by 4-hydroxy-3-methylbut-2-en-1-yl diphosphate reductase: ispH.
Menaquinone <=> Menaquinol. Menaquinone + H+ + NADH <=> Menaquinol + NAD+ (R02964, EC 1.6.5.2). Catalysed by NAD(P)H dehydrogenase (quinone): wrbA (MOXK02_09140).
Phylloquinol <=> Phylloquinone. Phylloquinone + NADH + H+ <=> Phylloquinol + NAD+ (R03816, EC 1.6.5.2). Catalysed by NAD(P)H dehydrogenase (quinone): wrbA.
L-Valine <=> 3-Methyl-2-oxobutanoic acid. L-Valine + Pyruvate <=> 3-Methyl-2-oxobutanoic acid + L-Alanine (R01215, EC 2.6.1.66). Catalysed by alanine-synthesizing transaminase: MOXK02_04520.
2-Oxoglutarate <=> Succinyl-CoA. 2-Oxoglutarate + CoA + NAD+ <=> Succinyl-CoA + CO2 + NADH + H+ (R08549, EC 1.2.1.105). Catalysed by dihydrolipoyl dehydrogenase: lpdA; 2-oxoglutarate dehydrogenase E2 component (dihydrolipoamide succinyltransferase): odhB (MOXK02_19890).
L-Glutamate <=> 2-Oxoglutarate. 2 L-Glutamate + NADP+ <=> L-Glutamine + 2-Oxoglutarate + NADPH + H+ (R00114, EC 1.4.1.13). Catalysed by glutamate synthase (NADPH) large chain: gltB (MOXK02_05370).
L-Glutamate <=> L-Glutamyl 5-phosphate. ATP + L-Glutamate <=> ADP + L-Glutamyl 5-phosphate (R00239, EC 2.7.2.11). Catalysed by glutamate 5-kinase: proB (MOXK02_13320).
N-Acetyl-L-glutamate <=> N-Acetyl-L-glutamate 5-phosphate. ATP + N-Acetyl-L-glutamate <=> ADP + N-Acetyl-L-glutamate 5-phosphate (R02649, EC 2.7.2.8). Catalysed by acetylglutamate kinase: argB (MOXK02_06090).
Uroporphyrinogen I <=> Coproporphyrinogen I. Uroporphyrinogen I <=> Coproporphyrinogen I + 4 CO2 (R04972, EC 4.1.1.37). Catalysed by uroporphyrinogen decarboxylase: hemE.
3-Phospho-D-glycerate <=> 3-Phosphonooxypyruvate. 3-Phospho-D-glycerate + NAD+ <=> 3-Phosphonooxypyruvate + NADH + H+ (R01513, EC 1.1.1.95). Catalysed by D-3-phosphoglycerate dehydrogenase / 2-oxoglutarate reductase: serA (MOXK02_01630).
L-Serine <=> Pyruvate. L-Serine <=> Pyruvate + Ammonia (R00220, EC 4.3.1.19). Catalysed by threonine dehydratase: ilvA (MOXK02_08540).
L-Serine <=> O-Phospho-L-serine. O-Phospho-L-serine + H2O <=> L-Serine + Orthophosphate (R00582, EC 3.1.3.3). Catalysed by phosphoserine phosphatase: MOXK02_03450.
O-Phospho-L-serine <=> 3-Phosphonooxypyruvate. O-Phospho-L-serine + 2-Oxoglutarate <=> 3-Phosphonooxypyruvate + L-Glutamate (R04173, EC 2.6.1.52). Catalysed by phosphoserine aminotransferase: serC (MOXK02_13630).
L-Homocysteine <=> L-Methionine. 5-Methyltetrahydrofolate + L-Homocysteine <=> Tetrahydrofolate + L-Methionine (R00946, EC 2.1.1.13). Catalysed by 5-methyltetrahydrofolate--homocysteine methyltransferase: metH (MOXK02_18340).
2-(2'-Methylthio)ethylmalic acid <=> 3-(2'-Methylthio)ethylmalic acid (R08620, EC 4.2.1.170). Catalysed by 3-isopropylmalate/(R)-2-methylmalate dehydratase large subunit: leuC.
L-Homocysteine <=> L-Methionine. 5-Methyltetrahydropteroyltri-L-glutamate + L-Homocysteine <=> Tetrahydropteroyltri-L-glutamate + L-Methionine (R04405, EC 2.1.1.14). Catalysed by 5-methyltetrahydropteroyltriglutamate--homocysteine methyltransferase: MOXK02_07630.
2-Phospho-D-glycerate <=> Phosphoenolpyruvate. 2-Phospho-D-glycerate <=> Phosphoenolpyruvate + H2O (R00658, EC 4.2.1.11). Catalysed by enolase 1/2/3: eno (MOXK02_03870).
2-Phospho-D-glycerate <=> 3-Phospho-D-glycerate (R01518, EC 5.4.2.12). Catalysed by 2,3-bisphosphoglycerate-independent phosphoglycerate mutase: gpmI (MOXK02_12470).
Ammonia <=> L-Glutamine. L-Glutamine + H2O <=> L-Glutamate + Ammonia (R00256, EC 6.3.5.5). Catalysed by carbamoyl-phosphate synthase large subunit: carB; carbamoyl-phosphate synthase small subunit: carA.
L-Proline <=> (S)-1-Pyrroline-5-carboxylate. L-Proline + NAD+ <=> (S)-1-Pyrroline-5-carboxylate + NADH + H+ (R01248, EC 1.5.1.2). Catalysed by pyrroline-5-carboxylate reductase: proC (MOXK02_18550).
L-Proline <=> (S)-1-Pyrroline-5-carboxylate. L-Proline + NADP+ <=> (S)-1-Pyrroline-5-carboxylate + NADPH + H+ (R01251, EC 1.5.1.2). Catalysed by pyrroline-5-carboxylate reductase: proC.
ATP + Glycerol <=> ADP + sn-Glycerol 3-phosphate (R00847, EC 2.7.1.30). Catalysed by glycerol kinase: glpK (MOXK02_08300).
Links Triacylglycerol and 1,2-Diacyl-sn-glycerol. Triacylglycerol + H2O <=> 1,2-Diacyl-sn-glycerol + Fatty acid (R02250, EC 3.1.1.3). Catalysed by triacylglycerol lipase: lipA_2 (MOXK02_16260).
CDP-diacylglycerol <=> Phosphatidylserine. CDP-diacylglycerol + L-Serine <=> CMP + Phosphatidylserine (R01800, EC 2.7.8.8). Catalysed by CDP-diacylglycerol---serine O-phosphatidyltransferase: pssA (MOXK02_10610).
Phosphatidylserine <=> Phosphatidylethanolamine. Phosphatidylserine <=> Phosphatidylethanolamine + CO2 (R02055, EC 4.1.1.65). Catalysed by phosphatidylserine decarboxylase: asd_2 (MOXK02_20250).
1,2-Diacyl-sn-glycerol <=> Phosphatidate. ATP + 1,2-Diacyl-sn-glycerol <=> ADP + Phosphatidate (R02240, EC 2.7.1.107). Catalysed by diacylglycerol kinase (ATP): MOXK02_19450.
ADP <=> ATP. ATP + NDP <=> ADP + Nucleoside triphosphate (R00331, EC 2.7.4.6). Catalysed by nucleoside-diphosphate kinase: ndk (MOXK02_04770).
N-Acetyl-L-glutamate 5-semialdehyde <=> N-Acetyl-L-glutamate 5-phosphate. N-Acetyl-L-glutamate 5-semialdehyde + Orthophosphate + NADP+ <=> N-Acetyl-L-glutamate 5-phosphate + NADPH + H+ (R03443, EC 1.2.1.38). Catalysed by N-acetyl-gamma-glutamyl-phosphate reductase: argC (MOXK02_13300).
L-Ornithine <=> Putrescine. L-Ornithine <=> Putrescine + CO2 (R00670, EC 4.1.1.17). Catalysed by ornithine decarboxylase: speF (MOXK02_04030).
sn-Glycerol 3-phosphate <=> Glycerone phosphate. sn-Glycerol 3-phosphate + NAD+ <=> Glycerone phosphate + NADH + H+ (R00842, EC 1.1.1.94). Catalysed by glycerol-3-phosphate dehydrogenase (NAD(P)+): MOXK02_08850.
sn-Glycerol 3-phosphate <=> Glycerone phosphate. sn-Glycerol 3-phosphate + NADP+ <=> Glycerone phosphate + NADPH + H+ (R00844, EC 1.1.1.94). Catalysed by glycerol-3-phosphate dehydrogenase (NAD(P)+): MOXK02_08850.
sn-Glycerol 3-phosphate <=> 1-Acyl-sn-glycerol 3-phosphate. sn-Glycerol 3-phosphate + Acyl-CoA <=> 1-Acyl-sn-glycerol 3-phosphate + CoA (R00851, EC 2.3.1.15). Catalysed by glycerol-3-phosphate O-acyltransferase: plsB (MOXK02_01120).
D-Ribulose 5-phosphate <=> D-Xylulose 5-phosphate (R01529, EC 5.1.3.1). Catalysed by ribulose-phosphate 3-epimerase: rpe (MOXK02_06530).
2-Polyprenyl-6-methoxyphenol <=> 2-Polyprenyl-6-methoxy-1,4-benzoquinone. 2-Polyprenyl-6-methoxyphenol + Oxygen <=> 2-Polyprenyl-6-methoxy-1,4-benzoquinone + H2O (R08773, EC 1.14.13.-). Catalysed by 2-octaprenyl-6-methoxyphenol hydroxylase: ubiH.
2-Polyprenyl-6-methoxy-1,4-benzoquinone <=> 2-Polyprenyl-3-methyl-6-methoxy-1,4-benzoquinone. 2-Polyprenyl-6-methoxy-1,4-benzoquinone + S-Adenosyl-L-methionine <=> 2-Polyprenyl-3-methyl-6-methoxy-1,4-benzoquinone + S-Adenosyl-L-homocysteine (R08774). Catalysed by demethylmenaquinone methyltransferase / 2-methoxy-6-polyprenyl-1,4-benzoquinol methylase: ubiE.
D-Fructose 1,6-bisphosphate <=> Glycerone phosphate + D-Glyceraldehyde 3-phosphate (R01068, EC 4.1.2.13). Catalysed by fructose-bisphosphate aldolase, class II: fba (MOXK02_09920).
D-Glyceraldehyde 3-phosphate <=> Glycerone phosphate (R01015, EC 5.3.1.1). Catalysed by triosephosphate isomerase (TIM): tpiA (MOXK02_20030).
D-Glyceraldehyde 3-phosphate + D-Fructose 6-phosphate <=> D-Erythrose 4-phosphate + D-Xylulose 5-phosphate. D-Fructose 6-phosphate + D-Glyceraldehyde 3-phosphate <=> D-Erythrose 4-phosphate + D-Xylulose 5-phosphate (R01067, EC 2.2.1.1). Catalysed by transketolase: tkt (MOXK02_09840).
D-Glyceraldehyde 3-phosphate + Sedoheptulose 7-phosphate <=> D-Xylulose 5-phosphate + D-Ribose 5-phosphate. Sedoheptulose 7-phosphate + D-Glyceraldehyde 3-phosphate <=> D-Ribose 5-phosphate + D-Xylulose 5-phosphate (R01641, EC 2.2.1.1). Catalysed by transketolase: tkt.
D-Ribose 5-phosphate <=> D-Ribulose 5-phosphate (R01056, EC 5.3.1.6). Catalysed by ribose 5-phosphate isomerase A: rpiA (MOXK02_08550).
2-Oxoadipate <=> Glutaryl-CoA. 2-Oxoadipate + CoA + NAD+ <=> Glutaryl-CoA + CO2 + NADH + H+ (R01933, EC 1.2.1.-). Catalysed by dihydrolipoyl dehydrogenase: lpdA; 2-oxoglutarate dehydrogenase E2 component (dihydrolipoamide succinyltransferase): odhB.
Indole <=> L-Tryptophan. L-Serine + Indole <=> L-Tryptophan + H2O (R00674, EC 4.2.1.20). Catalysed by tryptophan synthase alpha chain: trpA.
(S)-Malate <=> Fumarate. (S)-Malate <=> Fumarate + H2O (R01082, EC 4.2.1.2). Catalysed by fumarate hydratase, class II: fumC (MOXK02_20970).
alpha-D-Glucose 6-phosphate <=> beta-D-Glucose 6-phosphate (R02739, EC 5.3.1.9). Catalysed by glucose-6-phosphate isomerase: pgi (MOXK02_19840).
alpha-D-Glucose 6-phosphate <=> beta-D-Fructose 6-phosphate (R02740, EC 5.3.1.9). Catalysed by glucose-6-phosphate isomerase: pgi.
alpha-D-Glucose 6-phosphate <=> D-Fructose 6-phosphate (R13199, EC 5.3.1.9). Catalysed by glucose-6-phosphate isomerase: pgi.
D-Glucose 6-phosphate <=> D-Fructose 6-phosphate (R00771, EC 5.3.1.9). Catalysed by glucose-6-phosphate isomerase: pgi.
Succinate <=> Succinyl-CoA. ATP + Succinate + CoA <=> ADP + Orthophosphate + Succinyl-CoA (R00405, EC 6.2.1.5). Catalysed by succinyl-CoA synthetase alpha subunit: sucD (MOXK02_19860); succinyl-CoA synthetase beta subunit: sucC (MOXK02_19870).
Succinate <=> Fumarate. Quinone + Succinate <=> Hydroquinone + Fumarate (R02164, EC 1.3.5.1). Catalysed by succinate dehydrogenase flavoprotein subunit: sdhA (MOXK02_19920); succinate dehydrogenase cytochrome b subunit: sdhC (MOXK02_19940); succinate dehydrogenase membrane anchor subunit: sdhD (MOXK02_19930).
L-Threonine <=> 2-Oxobutanoate. L-Threonine <=> 2-Oxobutanoate + Ammonia (R00996, EC 4.3.1.19). Catalysed by threonine dehydratase: ilvA.
Fe-coproporphyrin III <=> Coproporphyrin III. Fe-coproporphyrin III + 2 H+ <=> Coproporphyrin III + Fe2+ (R11329, EC 4.99.1.9). Catalysed by protoporphyrin/coproporphyrin ferrochelatase: hemH.
Aminofructose 6-phosphate <=> Iminoerythrose 4-phosphate. Aminofructose 6-phosphate + D-Ribose 5-phosphate <=> Iminoerythrose 4-phosphate + Sedoheptulose 7-phosphate (R06590, EC 2.2.1.1). Catalysed by transketolase: tkt.
AMP <=> ADP. ATP + AMP <=> 2 ADP (R00127, EC 2.7.4.3). Catalysed by adenylate kinase: adk (MOXK02_12240).
IMP <=> 1-(5'-Phosphoribosyl)-5-formamido-4-imidazolecarboxamide. IMP + H2O <=> 1-(5'-Phosphoribosyl)-5-formamido-4-imidazolecarboxamide (R01127, EC 3.5.4.10). Catalysed by phosphoribosylaminoimidazolecarboxamide formyltransferase / IMP cyclohydrolase: purH (MOXK02_08730).
IMP <=> Xanthosine 5'-phosphate. IMP + NAD+ + H2O <=> Xanthosine 5'-phosphate + NADH + H+ (R01130, EC 1.1.1.205). Catalysed by IMP dehydrogenase: guaB (MOXK02_09570).
Sulfate <=> Adenylyl sulfate. ATP + Sulfate <=> Diphosphate + Adenylyl sulfate (R00529, EC 2.7.7.4). Catalysed by sulfate adenylyltransferase: sat (MOXK02_11310).
N-Acetylornithine <=> L-Ornithine. N-Acetylornithine + H2O <=> Acetate + L-Ornithine (R00669, EC 3.5.1.16). Catalysed by acetylornithine deacetylase: argE (MOXK02_04470).
Ethanol <=> Acetaldehyde. Ethanol + NAD+ <=> Acetaldehyde + NADH + H+ (R00754, EC 1.1.1.1). Catalysed by S-(hydroxymethyl)glutathione dehydrogenase / alcohol dehydrogenase: MOXK02_20450.
5-Phosphoribosylamine <=> 5-Phospho-alpha-D-ribose 1-diphosphate. 5-Phosphoribosylamine + Diphosphate + L-Glutamate <=> L-Glutamine + 5-Phospho-alpha-D-ribose 1-diphosphate + H2O (R01072, EC 2.4.2.14). Catalysed by amidophosphoribosyltransferase: purF (MOXK02_10140).
Butanoyl-CoA <=> Crotonoyl-CoA. Butanoyl-CoA + FAD <=> FADH2 + Crotonoyl-CoA (R01175, EC 1.3.8.7). Catalysed by acyl-CoA dehydrogenase: MOXK02_07790.
(S)-3-Hydroxybutanoyl-CoA <=> Acetoacetyl-CoA. (S)-3-Hydroxybutanoyl-CoA + NAD+ <=> Acetoacetyl-CoA + NADH + H+ (R01975, EC 1.1.1.35). Catalysed by 3-hydroxyacyl-CoA dehydrogenase / enoyl-CoA hydratase / 3-hydroxybutyryl-CoA epimerase / enoyl-CoA isomerase: fadB (MOXK02_16810).
N-Acetylornithine <=> N-Acetyl-L-glutamate 5-semialdehyde. N-Acetylornithine + 2-Oxoglutarate <=> N-Acetyl-L-glutamate 5-semialdehyde + L-Glutamate (R02283, EC 2.6.1.11). Catalysed by acetylornithine/N-succinyldiaminopimelate aminotransferase: MOXK02_12060.
(S)-3-Hydroxybutanoyl-CoA <=> Crotonoyl-CoA. (S)-3-Hydroxybutanoyl-CoA <=> Crotonoyl-CoA + H2O (R03026, EC 4.2.1.17). Catalysed by 3-hydroxyacyl-CoA dehydrogenase / enoyl-CoA hydratase / 3-hydroxybutyryl-CoA epimerase / enoyl-CoA isomerase: fadB.
(S)-2-Methylbutanoyl-CoA <=> 2-Methylbut-2-enoyl-CoA. (S)-2-Methylbutanoyl-CoA + Acceptor <=> 2-Methylbut-2-enoyl-CoA + Reduced acceptor (R03172, EC 1.3.8.7). Catalysed by acyl-CoA dehydrogenase: MOXK02_07790.
5-Phosphoribosylamine <=> 5'-Phosphoribosylglycinamide. ATP + 5-Phosphoribosylamine + Glycine <=> ADP + Orthophosphate + 5'-Phosphoribosylglycinamide (R04144, EC 6.3.4.13). Catalysed by phosphoribosylamine---glycine ligase: purD (MOXK02_09730).
5'-Phosphoribosylglycinamide <=> 5'-Phosphoribosyl-N-formylglycinamide. 10-Formyltetrahydrofolate + 5'-Phosphoribosylglycinamide <=> Tetrahydrofolate + 5'-Phosphoribosyl-N-formylglycinamide (R04325, EC 2.1.2.2). Catalysed by phosphoribosylglycinamide formyltransferase 1: purN (MOXK02_16070).
5'-Phosphoribosyl-N-formylglycinamide <=> 2-(Formamido)-N1-(5'-phosphoribosyl)acetamidine. ATP + 5'-Phosphoribosyl-N-formylglycinamide + L-Glutamine + H2O <=> ADP + Orthophosphate + 2-(Formamido)-N1-(5'-phosphoribosyl)acetamidine + L-Glutamate (R04463, EC 6.3.5.3). Catalysed by phosphoribosylformylglycinamidine synthase: purL (MOXK02_01540).
2-(Formamido)-N1-(5'-phosphoribosyl)acetamidine <=> Aminoimidazole ribotide. ATP + 2-(Formamido)-N1-(5'-phosphoribosyl)acetamidine <=> ADP + Orthophosphate + Aminoimidazole ribotide (R04208, EC 6.3.3.1). Catalysed by phosphoribosylformylglycinamidine cyclo-ligase: purM (MOXK02_16060).
5-Carboxyamino-1-(5-phospho-D-ribosyl)imidazole <=> 1-(5-Phospho-D-ribosyl)-5-amino-4-imidazolecarboxylate (R07405, EC 5.4.99.18). Catalysed by 5-(carboxyamino)imidazole ribonucleotide mutase: purE (MOXK02_03620).
1-(5'-Phosphoribosyl)-5-amino-4-(N-succinocarboxamide)-imidazole <=> 1-(5'-Phosphoribosyl)-5-amino-4-imidazolecarboxamide. 1-(5'-Phosphoribosyl)-5-amino-4-(N-succinocarboxamide)-imidazole <=> Fumarate + 1-(5'-Phosphoribosyl)-5-amino-4-imidazolecarboxamide (R04559, EC 4.3.2.2). Catalysed by adenylosuccinate lyase: purB (MOXK02_12630).
1-(5'-Phosphoribosyl)-5-amino-4-imidazolecarboxamide <=> 1-(5'-Phosphoribosyl)-5-formamido-4-imidazolecarboxamide. 10-Formyltetrahydrofolate + 1-(5'-Phosphoribosyl)-5-amino-4-imidazolecarboxamide <=> Tetrahydrofolate + 1-(5'-Phosphoribosyl)-5-formamido-4-imidazolecarboxamide (R04560, EC 2.1.2.3). Catalysed by phosphoribosylaminoimidazolecarboxamide formyltransferase / IMP cyclohydrolase: purH.
(2S,3S)-3-Hydroxy-2-methylbutanoyl-CoA <=> 2-Methylacetoacetyl-CoA. (2S,3S)-3-Hydroxy-2-methylbutanoyl-CoA + NAD+ <=> 2-Methylacetoacetyl-CoA + NADH + H+ (R04203, EC 1.1.1.35). Catalysed by 3-hydroxyacyl-CoA dehydrogenase / enoyl-CoA hydratase / 3-hydroxybutyryl-CoA epimerase / enoyl-CoA isomerase: fadB.
(2S,3S)-3-Hydroxy-2-methylbutanoyl-CoA <=> 2-Methylbut-2-enoyl-CoA. (2S,3S)-3-Hydroxy-2-methylbutanoyl-CoA <=> 2-Methylbut-2-enoyl-CoA + H2O (R04204, EC 4.2.1.17). Catalysed by 3-hydroxyacyl-CoA dehydrogenase / enoyl-CoA hydratase / 3-hydroxybutyryl-CoA epimerase / enoyl-CoA isomerase: fadB.
2-Octaprenyl-6-methoxy-1,4-benzoquinone <=> 2-Octaprenyl-3-methyl-6-methoxy-1,4-benzoquinone. 2-Octaprenyl-6-methoxy-1,4-benzoquinone + S-Adenosyl-L-methionine <=> 2-Octaprenyl-3-methyl-6-methoxy-1,4-benzoquinone + S-Adenosyl-L-homocysteine (R04990). Catalysed by demethylmenaquinone methyltransferase / 2-methoxy-6-polyprenyl-1,4-benzoquinol methylase: ubiE.
2-Octaprenyl-3-methyl-5-hydroxy-6-methoxy-1,4-benzoquinone <=> Ubiquinone-8. 2-Octaprenyl-3-methyl-5-hydroxy-6-methoxy-1,4-benzoquinone + S-Adenosyl-L-methionine <=> Ubiquinone-8 + S-Adenosyl-L-homocysteine (R05614, EC 2.1.1.64). Catalysed by 2-polyprenyl-6-hydroxyphenyl methylase / 3-demethylubiquinone-9 3-methyltransferase: ubiG.
UDP-glucose <=> D-Glucose 1-phosphate. UTP + D-Glucose 1-phosphate <=> Diphosphate + UDP-glucose (R00289, EC 2.7.7.9). Catalysed by UTP--glucose-1-phosphate uridylyltransferase: galU (MOXK02_19850).
alpha,alpha'-Trehalose 6-phosphate <=> alpha,alpha-Trehalose. alpha,alpha'-Trehalose 6-phosphate + H2O <=> alpha,alpha-Trehalose + Orthophosphate (R02778, EC 3.1.3.12). Catalysed by trehalose 6-phosphate phosphatase: otsB (MOXK02_07930).
Enzyme N6-(dihydrolipoyl)lysine + NAD+ <=> Enzyme N6-(lipoyl)lysine + NADH + H+ (R07618, EC 1.8.1.4). Catalysed by dihydrolipoyl dehydrogenase: lpdA.

## Modules complete in this genome
Valine/isoleucine biosynthesis, pyruvate => valine / 2-oxobutanoate => isoleucine (M00019)
Cysteine biosynthesis, serine => cysteine (M00021)
Shikimate pathway, phosphoenolpyruvate + erythrose-4P => chorismate (M00022)
Tryptophan biosynthesis, chorismate => tryptophan (M00023)
Phenylalanine biosynthesis, chorismate => phenylpyruvate => phenylalanine (M00024)
Histidine biosynthesis, PRPP => histidine (M00026)
Glyoxylate cycle (M00012)
Pantothenate biosynthesis, valine/L-aspartate => pantothenate (M00119)
Heme biosynthesis, plants and bacteria, glutamate => heme (M00121)
Leucine biosynthesis, 2-oxoisovalerate => 2-oxoisocaproate (M00432)
